Model Exported from COBRA Toolbox (emilpaulitz/PCM): MetaCyc:mevalonate pathway I (eukaryotes and bacteria)
Organism: an organism or community that the file does not name
4 reactions and 2 genes.

1. isopentenyl-diphosphate Delta3-Delta2-isomerase, EC 5.3.3.2
   [PR0101] Isopentenyl_diphosphate + 0.000255333 prot_G00860 → Dimethylallyl_diphosphate  (chloroplast)
   Genes: ATSus_1_3G11860
   Rhea 23284, 23285; KEGG R01123; MetaNetX MNXR100796

2. isopentenyl-diphosphate Delta3-Delta2-isomerase (reversible), EC 5.3.3.2
   Dimethylallyl_diphosphate + 0.000255333 prot_G00860 → [PR0101] Isopentenyl_diphosphate  (chloroplast)
   Genes: ATSus_1_3G11860
   Rhea 23284, 23285; KEGG R01123; MetaNetX MNXR100796

3. isopentenyl-diphosphate Delta3-Delta2-isomerase, EC 5.3.3.2
   [PR0101] Isopentenyl_diphosphate + 0.000257832 prot_G01374 → Dimethylallyl_diphosphate  (chloroplast)
   Genes: ATSus_1_5G24090
   Rhea 23284, 23285; KEGG R01123; MetaNetX MNXR100796

4. isopentenyl-diphosphate Delta3-Delta2-isomerase (reversible), EC 5.3.3.2
   Dimethylallyl_diphosphate + 0.000257832 prot_G01374 → [PR0101] Isopentenyl_diphosphate  (chloroplast)
   Genes: ATSus_1_5G24090
   Rhea 23284, 23285; KEGG R01123; MetaNetX MNXR100796